Pyruvate metabolism in Methyloversatilis universalis Fam50001
Subsystem of AGORA2 Methyloversatilis universalis Fam50001, a genome-scale metabolic model of Methyloversatilis universalis Fam50001, version 2.01. It holds 16 reactions and 21 genes.
Reactions are grouped by the subsystem they have in other AGORA2 strains.

- Aminoacetaldehyde + Water + Nicotinamide adenine dinucleotide <-> Glycine + 2 proton + Nicotinamide adenine dinucleotide - reduced in the cytoplasm. aldehyde dehydrogenase (aminoacetaldehyde, nad[c]) (EC 1.2.1.3), encoded by g.216519.CDS.1883.
- Acetaldehyde + Coenzyme A + Nicotinamide adenine dinucleotide <-> Acetyl-CoA + proton + Nicotinamide adenine dinucleotide - reduced in the cytoplasm. acetaldehyde dehydrogenase (acetylating) (EC 1.2.1.10), no gene assigned.
- Acetyl-CoA + Carboxybiotin-carboxyl-carrier protein -> Holocarboxylase (biotin covalent bound to Lys residue of apoC) + Malonyl-CoA in the cytoplasm. Acetyl-CoA:carbon-dioxide ligase (ADP-forming) (EC 6.4.1.2), encoded by g.216519.CDS.123 and g.216519.CDS.135.
- Acetyl-CoA + hydrogenphosphate <-> Acetyl phosphate + Coenzyme A in the cytoplasm. phosphotransacetylase (EC 2.3.1.8), encoded by g.216519.CDS.2924.
- Acetate + ATP <-> Acetyl phosphate + ADP in the cytoplasm. acetate kinase (EC 2.7.2.1), encoded by g.216519.CDS.2054.
- Acetyl phosphate + Water -> Acetate + proton + hydrogenphosphate in the cytoplasm. acylphosphatase (2) (EC 3.6.1.7), encoded by g.216519.CDS.3096.
- Carbon dioxide + Nicotinamide adenine dinucleotide - reduced + Succinyl-CoA -> 2-Oxoglutarate + Coenzyme A + Nicotinamide adenine dinucleotide in the cytoplasm. 2-Oxogluterate synthase (EC 1.2.4.2, 1.8.1.4, 2.3.1.61), encoded by g.216519.CDS.1012 or g.216519.CDS.1820 or g.216519.CDS.1661.
- D-Glyceraldehyde + proton + Nicotinamide adenine dinucleotide - reduced <-> Glycerol + Nicotinamide adenine dinucleotide in the cytoplasm. alcohol dehydrogenase (glycerol) (EC 1.1.1.1), encoded by g.216519.CDS.2192 or g.216519.CDS.3518 or g.216519.CDS.1120.
- Water + (S)-lactaldehyde + Nicotinamide adenine dinucleotide -> 2 proton + L-lactate + Nicotinamide adenine dinucleotide - reduced in the cytoplasm. Lactaldehyde Dehydrogenase (EC 1.2.1.22), encoded by g.216519.CDS.3248.
- 2 Ferricytochrome c + L-lactate -> 2 Ferrocytochrome C + 2 proton + Pyruvate in the cytoplasm. L-Lactate dehydrogenase, irreversible, encoded by g.216519.CDS.1678.
- L-lactate + Ubiquinone-8 -> Pyruvate + Ubiquinol-8 in the cytoplasm. L-Lactate dehydrogenase (ubiquinone) (EC 1.1.2.3), encoded by g.216519.CDS.1678.
- L-lactate + Menaquinone 8 -> Menaquinol 8 + Pyruvate in the cytoplasm. L-Lactate dehydrogenase (menaquinone) (EC 1.1.2.3), encoded by g.216519.CDS.1678.
- L-malate + Nicotinamide adenine dinucleotide phosphate -> Carbon dioxide + Nicotinamide adenine dinucleotide phosphate - reduced + Pyruvate in the cytoplasm. Malic Enzyme (NADP) (EC 1.1.1.40), encoded by g.216519.CDS.1193.
- Carbon dioxide + Water + Phosphoenolpyruvate -> proton + Oxaloacetate + hydrogenphosphate in the cytoplasm. phosphoenolpyruvate carboxylase (EC 4.1.1.31), encoded by g.216519.CDS.2873 or g.216519.CDS.1659.
- Water + (R)-S-lactoylglutathionate(1-) -> Reduced glutathione + proton + D-lactate in the cytoplasm. Hydroxyacylglutathione Hydrolase (EC 3.1.2.6), encoded by g.216519.CDS.743.
- Reduced glutathione + methylglyoxal -> (R)-S-lactoylglutathionate(1-) in the cytoplasm. Lactoylglutathione Lyase (EC 4.4.1.5), encoded by g.216519.CDS.907 or g.216519.CDS.2129 or g.216519.CDS.3083.